Path2Models BMID000000140286: Pentose phosphate pathway
Organism: Treponema brennaborense (strain DSM 12168 / CIP 105900 / DD5/3)
23 reactions and 32 genes.
The model assigns no subsystems; reactions are grouped by the KEGG pathway of their KEGG reaction, so a group may be only a fragment of its pathway. Arrows are two-way because the pipeline did not curate directions.

1. D-fructose-1,6-bisphosphate D-glyceraldehyde-3-phosphate-lyase (glycerone-phosphate-forming), EC 4.1.2.13
   D-fructofuranose 1,6-bisphosphate(4-) <=> D-glyceraldehyde 3-phosphate + glycerone phosphate  (intracellular)
   Genes: Trebr_0942 or MetaCyc_GHVD_963_MONOMER

2. 2-dehydro-3-deoxy-D-gluconate-6-phosphate D-glyceraldehyde-3-phosphate-lyase, EC 4.1.2.-, 4.1.2.14
   pyruvate + D-glyceraldehyde 3-phosphate <=> 2-dehydro-3-deoxy-6-phosphonato-D-gluconate(3-)  (intracellular)
   Genes: Trebr_1086 or MetaCyc_GHVD_1108_MONOMER

3. ATP:2-dehydro-3-deoxy-D-gluconate 6-phosphotransferase, EC 2.7.1.45
   H(+) + 2-dehydro-3-deoxy-6-phosphonato-D-gluconate(3-) + ADP <=> ATP + 2-dehydro-3-deoxy-D-gluconate  (intracellular)
   Genes: Trebr_2549

4. 6-Phospho-D-gluconate hydro-lyase(2-dehydro-3-deoxy-6-phospho-D-gluconate-forming), EC 4.2.1.12
   H2O + 2-dehydro-3-deoxy-6-phosphonato-D-gluconate(3-) <=> 6-phosphonatooxy-D-gluconate  (intracellular)
   Genes: MetaCyc_GHVD_770_MONOMER

5. ATP:D-Gluconate 6-phosphotransferase, EC 2.7.1.12
   H(+) + 6-phosphonatooxy-D-gluconate + ADP <=> ATP + D-gluconate  (intracellular)
   Genes: MetaCyc_GHVD_54_MONOMER

6. D-gluconate:NADP+ 2-oxidoreductase, EC 1.1.1.215
   H(+) + 2-dehydro-D-gluconate + NADPH <=> D-gluconate + NADP(+)  (intracellular)
   Genes: MetaCyc_GHVD_53_MONOMER

7. D-Glucono-1,5-lactone lactonohydrolase, EC 3.1.1.17
   H2O + D-glucono-1,5-lactone <=> H(+) + D-gluconate  (intracellular)

8. 2-deoxy-D-ribose-5-phosphate acetaldehyde-lyase (D-glyceraldehyde-3-phosphate-forming), EC 4.1.2.4
   D-glyceraldehyde 3-phosphate + acetaldehyde <=> 2-deoxy-D-ribofuranose 5-phosphate(2-)  (intracellular)
   Genes: Trebr_0070 or MetaCyc_GHVD_70_MONOMER

9. R02750, EC 2.7.1.15
   H(+) + 2-deoxy-D-ribofuranose 5-phosphate(2-) + ADP <=> ATP + Deoxyribose  (intracellular)
   Genes: Trebr_0267

10. 2-deoxy-D-ribose 1-phosphate 1,5-phosphomutase, EC 5.4.2.7
   2-deoxy-alpha-D-ribose 1-phosphate(2-) <=> 2-deoxy-D-ribofuranose 5-phosphate(2-)  (intracellular)
   Genes: Trebr_0062 or MetaCyc_GHVD_62_MONOMER

11. Sedoheptulose-7-phosphate:D-glyceraldehyde-3-phosphate glycolaldehyde transferase, EC 2.2.1.1
   sedoheptulose 7-phosphate(2-) + D-glyceraldehyde 3-phosphate <=> D-xylulose 5-phosphate(2-) + D-ribose 5-phosphate  (intracellular)
   Genes: Trebr_2258 or MetaCyc_GHVD_2313_MONOMER

12. ATP:D-ribose-5-phosphate diphosphotransferase, EC 2.7.6.1
   H(+) + AMP + 5-phosphoribosyl diphosphate <=> ATP + D-ribose 5-phosphate  (intracellular)
   Genes: Trebr_1111 or MetaCyc_GHVD_1134_MONOMER

13. D-Ribose 1,5-phosphomutase, EC 5.4.2.2, 5.4.2.7
   alpha-D-ribose 1-phosphate(2-) <=> D-ribose 5-phosphate  (intracellular)
   Genes: Trebr_0062 or Trebr_1592 or MetaCyc_GHVD_62_MONOMER

14. ATP:D-ribose 5-phosphotransferase, EC 2.7.1.15
   H(+) + ADP + D-ribose 5-phosphate <=> ATP + beta-D-ribose  (intracellular)
   Genes: Trebr_0267

15. D-ribose-5-phosphate aldose-ketose-isomerase, EC 5.3.1.20, 5.3.1.6
   D-ribulose 5-phosphate(2-) <=> D-ribose 5-phosphate  (intracellular)
   Genes: Trebr_1636 or Trebr_2197 or MetaCyc_GHVD_2251_MONOMER

16. D-Ribulose-5-phosphate 3-epimerase, EC 5.1.3.1
   D-xylulose 5-phosphate(2-) <=> D-ribulose 5-phosphate(2-)  (intracellular)
   Genes: Trebr_1730 or MetaCyc_GHVD_1772_MONOMER

17. D-Fructose 6-phosphate:D-glyceraldehyde-3-phosphate glycolaldehyde transferase, EC 2.2.1.1
   D-xylulose 5-phosphate(2-) + D-erythrose 4-phosphate(2-) <=> D-glyceraldehyde 3-phosphate + beta-D-fructofuranose 6-phosphate(2-)  (intracellular)
   Genes: Trebr_2258 or MetaCyc_GHVD_2313_MONOMER

18. sedoheptulose-7-phosphate:D-glyceraldehyde-3-phosphate glyceronetransferase, EC 2.2.1.2
   D-erythrose 4-phosphate(2-) + beta-D-fructofuranose 6-phosphate(2-) <=> sedoheptulose 7-phosphate(2-) + D-glyceraldehyde 3-phosphate  (intracellular)

19. ATP:D-fructose-6-phosphate 1-phosphotransferase, EC 2.7.1.11
   H(+) + D-fructofuranose 1,6-bisphosphate(4-) + ADP <=> ATP + beta-D-fructofuranose 6-phosphate(2-)  (intracellular)
   Genes: Trebr_0487 or Trebr_2388 or Trebr_2519 or MetaCyc_GHVD_1135_MONOMER or MetaCyc_GHVD_2445_MONOMER or MetaCyc_GHVD_494_MONOMER or MetaCyc_GHVD_2578_MONOMER

20. alpha-D-Glucose 6-phosphate ketol-isomerase, EC 5.3.1.9
   beta-D-fructofuranose 6-phosphate(2-) <=> alpha-D-glucose 6-phosphate(2-)  (intracellular)
   Genes: Trebr_1819 or MetaCyc_GHVD_1867_MONOMER

21. alpha-D-Glucose 6-phosphate ketol-isomerase, EC 5.1.3.15, 5.3.1.9
   alpha-D-glucose 6-phosphate(2-) <=> beta-D-glucose 6-phosphate(2-)  (intracellular)
   Genes: Trebr_1819

22. D-Fructose-1,6-bisphosphate 1-phosphohydrolase, EC 3.1.3.11
   H2O + D-fructofuranose 1,6-bisphosphate(4-) <=> beta-D-fructofuranose 6-phosphate(2-) + phosphate  (intracellular)
   Genes: Trebr_0487 or Trebr_2388 or Trebr_2519

23. ADP:D-fructose-6-phosphate 1-phosphotransferase, EC 2.7.1.146
   H(+) + AMP + D-fructofuranose 1,6-bisphosphate(4-) <=> ADP + beta-D-fructofuranose 6-phosphate(2-)  (intracellular)
   Genes: Trebr_0487 or Trebr_2388 or Trebr_2519